2702.459 (emmamglass/bacterialvaginosis_interactions): Sphingolipid metabolism
Organism: Gardnerella vaginalis
5 reactions and 6 genes.
The model file names no subsystems; reactions are grouped by the subsystem or pathway that their identifiers have in BiGG, VMH, KEGG or MetaCyc, so a group may be only a fragment of its pathway.
Gene identifiers with a prefix, such as vir:X953_15095, appear to be sequence matches in KEGG and can belong to other species.

1. Sulfatide sulfohydrolase (rxn06798_c), EC 3.1.6.1, 3.1.6.8
   Sulfatide + H2O ⇌ Sulfate + Cerebroside + H+  (cytosol)
   Genes: vir:X953_15095

2. R06099 (rxn15402_c), EC 3.2.1.23
   LacCer + H2O ⇌ alpha-D-Galactose + Glucocerebroside  (cytosol)
   Genes: alus:STSP2_02529 or bbi:BBIF_0507 or stv:V470_03170 or lrs:PX52LOC_03356 or bbp:BBPR_0482

3. D-3-Oxosphinganine Reductase (rxn17753_c), EC 1.1.1.102
   Sphinganine + NADP ⇌ 3-Dehydrosphinganine + NADPH + H+  (cytosol)

4. Palmitoyl-CoA:L-serine C-palmitoyltransferase (decarboxylating) (rxn00948_c), EC 2.3.1.50
   L-Serine + H+ + Palmitoyl-CoA ⇌ 3-Dehydrosphinganine + CoA + CO2  (cytosol)

5. ATP:sphinganine 1-phosphotransferase (rxn02133_c), EC 2.7.1.91
   Sphinganine + ATP ⇌ Sphinganine 1-phosphate + ADP + H+  (cytosol)

Genes: vir:X953_15095, alus:STSP2_02529, bbi:BBIF_0507, stv:V470_03170, lrs:PX52LOC_03356, bbp:BBPR_0482